One subsystem of Lreu_mlc3 (Lactobacillus_reuteri_MM41A_GEM), a genome-scale metabolic model of Limosilactobacillus reuteri: 40 reactions and 23 genes.
The model file names no subsystems; reactions are grouped by the subsystem or pathway that their identifiers have in BiGG, VMH, KEGG or MetaCyc, so a group may be only a fragment of its pathway.

1. 2 Methylbutanal transport  extracellular
   2 methylbutyraldehyde [cytosol] <=> 2 methylbutyraldehyde [extracellular space]
   MetaNetX MNXR94809

2. 4 aminobutyrate reversible transport in via proton symport
   4-Aminobutanoate [extracellular space] + H+ [extracellular space] <=> 4-Aminobutanoate [cytosol] + H+ [cytosol]
   Rhea 28915, 28916; MetaNetX MNXR94994

3. Acetaldehyde reversible transport
   Acetaldehyde [extracellular space] <=> Acetaldehyde [cytosol]
   MetaNetX MNXR95212

4. N-acetyl-D-mannosamine transport via PTS
   N-Acetyl-D-mannosamine [extracellular space] + Phosphoenolpyruvate [cytosol] => N-Acetyl-D-mannosamine 6-phosphate [cytosol] + Pyruvate [cytosol]
   MetaNetX MNXR95275

5. Pyruvate transport in via proton symport
   H+ [extracellular space] + Pyruvate [extracellular space] <=> H+ [cytosol] + Pyruvate [cytosol]
   MetaNetX MNXR103385

6. Acetate reversible transport via proton symport
   Acetate [extracellular space] + H+ [extracellular space] <=> Acetate [cytosol] + H+ [cytosol]
   MetaNetX MNXR95429

7. adenine transport via proton symport reversible
   Adenine [default] + H+ [extracellular space] <=> Adenine [cytosol] + H+ [cytosol]
   Genes: ECM_RS0107550

8. 2 oxoglutarate reversible transport via symport
   2-Oxoglutarate [extracellular space] + H+ [extracellular space] <=> 2-Oxoglutarate [cytosol] + H+ [cytosol]
   Rhea 29011, 29012; MetaNetX MNXR95661

9. L alanine reversible transport via proton symport
   L-Alanine [extracellular space] + H+ [extracellular space] <=> L-Alanine [cytosol] + H+ [cytosol]
   Genes: ECM_RS0103830 or LLMG_RS01930_missing
   Rhea 29443, 29444; MetaNetX MNXR95704

10. L arabinoase extracellular transport
   L-Arabinose [default] <=> L-Arabinose [cytosol]
   Genes: ECM_RS0109380

11. L-arginine transport in via proton symport
   L-Arginine [extracellular space] + H+ [extracellular space] => L-Arginine [cytosol] + H+ [cytosol]
   Genes: ECM_RS0101305

12. Citrate reversible transport via symport
   Citrate [extracellular space] + H+ [extracellular space] => Citrate [cytosol] + H+ [cytosol]
   Rhea 32123, 32124; MetaNetX MNXR96746 Closed in the default model.

13. CO2 transporter via diffusion
   CO2 [extracellular space] <=> CO2 [cytosol]
   MetaNetX MNXR96810

14. cytosine transport inout via proton symporter
   Cytosine [default] + H+ [extracellular space] <=> Cytosine [cytosol] + H+ [cytosol]
   Genes: ECM_RS0107550

15. L cysteine reversible transport via proton symport
   L-Cysteine [extracellular space] + H+ [extracellular space] => L-Cysteine [cytosol] + H+ [cytosol]
   MetaNetX MNXR97027

16. Cobalt transport via ABC system
   ATP [cytosol] + Co2+ [extracellular space] + H2O [cytosol] => ADP [cytosol] + Co2+ [cytosol] + H+ [cytosol] + Phosphate [cytosol]
   Genes: ECM_RS0105530 or ECM_RS0105540 or ECM_RS0100530 or ECM_RS0100535 or ECM_RS0105535 or ECM_RS0100540

17. Ethanol reversible transport
   Ethanol [extracellular space] <=> Ethanol [cytosol]
   Rhea 35267, 35268; MetaNetX MNXR97980

18. L fucose transport via proton symport
   L-Fucose [default] + H+ [extracellular space] <=> L-Fucose [default] + H+ [cytosol]
   Genes: ECM_RS0108855

19. Glycoaldehydye reversible transport
   Glycolaldehyde [extracellular space] <=> Glycolaldehyde [cytosol]
   MetaNetX MNXR100061

20. Glycerol transport via channel
   Glycerol [extracellular space] => Glycerol [cytosol]
   Genes: LLMG_RS04450_missing or ECM_RS0105315 or LLMG_RS11665_missing
   Rhea 29675, 29676; MetaNetX MNXR100343

21. Glycine reversible transport via proton symport
   Glycine [extracellular space] + H+ [extracellular space] <=> Glycine [cytosol] + H+ [cytosol]
   Genes: ECM_RS0103830 or LLMG_RS01930_missing
   Rhea 28899, 28900; MetaNetX MNXR100368

22. Guanine reversible transport via proton symport
   Guanine [extracellular space] + H+ [extracellular space] => Guanine [cytosol] + H+ [cytosol]
   Genes: ECM_RS0107550 or ECM_RS0109280
   MetaNetX MNXR100466

23. H2O transport via diffusion
   H2O [extracellular space] <=> H2O [cytosol]
   Rhea 29667, 29668; MetaNetX MNXR98641

24. Hypoxanthine reversible transport via proton symport
   H+ [extracellular space] + Hypoxanthine [extracellular space] => H+ [cytosol] + Hypoxanthine [cytosol]
   Genes: ECM_RS0109280
   MetaNetX MNXR100748

25. lactose transport in/out via proton symport
   H+ [extracellular space] + Lactose [extracellular space] <=> H+ [cytosol] + Lactose [cytosol]
   Genes: ECM_RS0108740 or ECM_RS0105235

26. L lysine reversible transport via proton symport
   H+ [extracellular space] + L-Lysine [extracellular space] <=> H+ [cytosol] + L-Lysine [cytosol]
   Genes: ECM_RS0109960 or LLMG_RS01980_missing
   Rhea 28911, 28912; MetaNetX MNXR101266

27. L lactate reversible transport via proton symport
   H+ [extracellular space] + L-Lactate [extracellular space] <=> H+ [cytosol] + L-Lactate [cytosol]
   Rhea 29415, 29416; MetaNetX MNXR101277

28. maltose transport in via proton symport
   H+ [extracellular space] + Maltose [default] => H+ [cytosol] + Maltose [cytosol]
   Genes: ECM_RS0105900

29. melibiose transport in via symport
   H+ [extracellular space] + Melibiose [default] => H+ [cytosol] + Melibiose [default]
   Genes: ECM_RS0105235

30. L methionine reversible transport via proton symport
   H+ [extracellular space] + L-Methionine [extracellular space] => H+ [cytosol] + L-Methionine [cytosol]
   MetaNetX MNXR101490

31. Nicotinic acid transport
   Nicotinate [extracellular space] => Nicotinate [cytosol]
   MetaNetX MNXR101808

32. Ammonia reversible transport
   Ammonium [extracellular space] <=> Ammonium [cytosol]
   Genes: ECM_RS0102835
   Rhea 28747, 28748; MetaNetX MNXR101950

33. NMN permease
   NMN [extracellular space] => NMN [cytosol]
   Genes: ECM_RS0102675
   Rhea 28482, 28483; MetaNetX MNXR101972

34. O2 transport  diffusion
   O2 [extracellular space] => O2 [cytosol]
   MetaNetX MNXR102090 Closed in the default model.

35. Orotic acid transport inout via proton symporter
   H+ [extracellular space] + Orotate [extracellular space] <=> H+ [cytosol] + Orotate [cytosol]
   MetaNetX MNXR102227

36. Phenylacetaldehyde transport  extracellular
   Phenylacetaldehyde [cytosol] <=> Phenylacetaldehyde [extracellular space]
   MetaNetX MNXR102312

37. Pantothenate reversible transport via proton symport
   H+ [extracellular space] + (R)-Pantothenate [extracellular space] <=> H+ [cytosol] + (R)-Pantothenate [cytosol]
   MetaNetX MNXR103053

38. Ribose transport in via proton symporter
   H+ [extracellular space] + D-Ribose [extracellular space] => H+ [cytosol] + D-Ribose [cytosol]
   MetaNetX MNXR104037

39. Succinate transport via proton symport
   H+ [extracellular space] + Succinate [extracellular space] <=> H+ [cytosol] + Succinate [cytosol]
   MetaNetX MNXR104622

40. trehalose transport in/out via proton symport
   H+ [extracellular space] + Trehalose [extracellular space] <=> H+ [cytosol] + Trehalose [cytosol]
   Genes: ECM_RS0105900

Genes: ECM_RS0107550, ECM_RS0103830, LLMG_RS01930_missing, ECM_RS0109380, ECM_RS0101305, ECM_RS0105530, ECM_RS0105540, ECM_RS0100530, ECM_RS0100535, ECM_RS0105535, ECM_RS0100540, ECM_RS0108855, LLMG_RS04450_missing, ECM_RS0105315, LLMG_RS11665_missing, ECM_RS0109280, ECM_RS0108740, ECM_RS0105235, ECM_RS0109960, LLMG_RS01980_missing, ECM_RS0105900, ECM_RS0102835, ECM_RS0102675

Subsystem: Transport, extracellular